Organism: Homo sapiens
Category: Metabolic

Description:
A triglyceride (TG, triacylglycerol, TAG, or triacylglyceride) is an ester derived from glycerol and three fatty acids. Triglycerides are the main constituents of body fat in humans and other animals, as well as vegetable fat. They are also present in the blood to enable the bidirectional transference of adipose fat and blood glucose from the liver, and are a major component of human skin oils. (Wikipedia) De novo biosynthesis of triglycerides is also known as the phosphatidic acid pathway, and it is mainly associated with the liver and adipose tissue. All membrane-localized enzymes are coloured dark green in the image. First, dihydroxyacetone phosphate (or glycerone phosphate) from glycolysis is used by the cytosolic enzyme glycerol-3-phosphate dehydrogenase [NAD(+)] to synthesize sn-glycerol 3-phosphate. Second, the mitochondrial outer membrane enzyme glycerol-3-phosphate acyltransferase esterifies an acyl-group to the sn-1 position of sn-glycerol 3-phosphate to form 1-acyl-sn-glycerol 3-phosphate (lysophosphatidic acid or LPA). The next three steps are localized to the endoplasmic reticulum membrane. The enzyme 1-acyl-sn-glycerol-3-phosphate acyltransferase converts LPA into phosphatidic acid (1,2-diacyl-sn-glycerol 3-phosphate) by esterifying an acyl-group to the sn-2 position of the glycerol backbone. Next, magnesium-dependent phosphatidate phosphatase catalyzes the conversion of phosphatidic acid into diacylglycerol. Last, the enzyme diacylglycerol O-acyltransferase synthesizes triacylglycerol from diacylglycerol and a fatty acyl-CoA.

Reactions and transport:
1. NADH + Dihydroxyacetone phosphate + Hydrogen Ion => NAD + Glycerol 3-phosphate; enzyme: Glycerol-3-phosphate dehydrogenase [NAD(+)], cytoplasmic (GPD1)
2. Isononadecanoyl-CoA + Glycerol 3-phosphate => Coenzyme A + LPA(i-19:0/0:0); enzyme: Glycerol-3-phosphate acyltransferase 1, mitochondrial (GPAM)
3. LPA(i-19:0/0:0) + Isoheneicosanoyl-CoA => Coenzyme A + PA(i-19:0/i-21:0); enzyme: 1-acyl-sn-glycerol-3-phosphate acyltransferase alpha (AGPAT1)
4. PA(i-19:0/i-21:0) + Water => DG(i-19:0/i-21:0/0:0) + Phosphate; enzyme: Phosphatidate phosphatase LPIN1 (LPIN1)
5. DG(i-19:0/i-21:0/0:0) + Anteisotridecanoyl-CoA => Coenzyme A + TG(i-19:0/i-21:0/a-13:0); enzyme: Diacylglycerol O-acyltransferase 1 (DGAT1)

Linked pathways:
Glycolysis via Dihydroxyacetone phosphate

Proteins:
Glycerol-3-phosphate acyltransferase 1, mitochondrial (GPAM, Q9HCL2); Glycerol-3-phosphate dehydrogenase [NAD(+)], cytoplasmic (GPD1, P21695); 1-acyl-sn-glycerol-3-phosphate acyltransferase alpha (AGPAT1, Q99943); Diacylglycerol O-acyltransferase 1 (DGAT1, O75907); Phosphatidate phosphatase LPIN1 (LPIN1, Q14693)

Metabolites:
Anteisotridecanoyl-CoA; Coenzyme A; DG(i-19:0/i-21:0/0:0); Dihydroxyacetone phosphate; Glycerol 3-phosphate; Hydrogen Ion; Isoheneicosanoyl-CoA; Isononadecanoyl-CoA; LPA(i-19:0/0:0); NAD; NADH; PA(i-19:0/i-21:0); Phosphate; TG(i-19:0/i-21:0/a-13:0); Water

References:
PMID 18238778, PMID 21873652, PMID 16214399, PMID 8944226, PMID 24549054, PMID 7772607, PMID 14702039, PMID 17974005

Pathway: De Novo Triacylglycerol Biosynthesis TG(i-19:0/i-21:0/a-13:0) (SMP0039762, PW040666)